Glycosphingolipid biosynthesis-ganglio series in Homo sapiens
Subsystem of blankName (saracardoso/Metabolic_Models), a genome-scale metabolic model of Homo sapiens. It holds 32 reactions and 24 genes.

- LacCer pool + UDP-N-acetyl-D-galactosamine => GA2 + H+ + UDP in the cytosol. MAR00815 (EC 2.4.1.92), encoded by B4GALNT1. KEGG R05938; MetaNetX MNXR108205.
- GA2 + UDP-galactose => GA1 + H+ + UDP in the cytosol. MAR00816 (EC 2.4.1.62), encoded by B3GALT4. KEGG R05956; MetaNetX MNXR109323.
- CMP-N-acetylneuraminate + GA1 => CMP + GM1b + H+ in the cytosol. MAR00817 (EC 2.4.99.4), encoded by ST3GAL1 or ST3GAL4 or ST3GAL2. KEGG R05957; MetaNetX MNXR109963.
- CMP-N-acetylneuraminate + GM1b => CMP + GD1c + H+ in the cytosol. MAR00822 (EC 2.4.99.-), encoded by ST8SIA5. KEGG R05958; MetaNetX MNXR104587.
- CMP-N-acetylneuraminate + GM1b => CMP + GD1a + H+ in the cytosol. MAR00823 (EC 2.4.99.-, 2.4.99.7), encoded by ST6GALNAC5 or ST6GALNAC4 or ST6GALNAC6 or ST6GALNAC3. KEGG R05959; MetaNetX MNXR109964.
- GD1a + H2O => GM1 + N-acetylneuraminate in the cytosol. MAR00838 (EC 3.2.1.18), encoded by NEU2 or NEU3 or NEU4 or NEU1. KEGG R06253; MetaNetX MNXR109025.
- GM1 + H2O => galactose + GM2 in the cytosol. MAR00830 (EC 3.2.1.23), encoded by LCT and GLB1L and GLB1 and TMPPE. KEGG R06010; MetaNetX MNXR109012, MNXR124157.
- GM2 + H2O => GM3 + N-acetylgalactosamine in the cytosol. MAR00828 (EC 3.2.1.52), encoded by HEXB or HEXD or HEXA. KEGG R06004; MetaNetX MNXR108983.
- GM3 + H2O => LacCer pool + N-acetylneuraminate in the cytosol. MAR00825 (EC 3.2.1.18), encoded by NEU2 or NEU3 or NEU4 or NEU1. KEGG R05999; MetaNetX MNXR108206.
- CMP-N-acetylneuraminate + LacCer pool => CMP + GM3 + H+ in the cytosol. MAR00824 (EC 2.4.99.9), encoded by ST3GAL5. KEGG R05937; MetaNetX MNXR108203.
- GM3 + UDP-N-acetyl-D-galactosamine => GM2 + H+ + UDP in the cytosol. MAR00827 (EC 2.4.1.92), encoded by B4GALNT1. KEGG R05939; MetaNetX MNXR108982.
- GM2 + UDP-galactose => GM1 + H+ + UDP in the cytosol. MAR00829 (EC 2.4.1.62), encoded by B3GALT4. KEGG R05941; MetaNetX MNXR109010.
- CMP-N-acetylneuraminate + GM1 => CMP + GD1a + H+ in the cytosol. MAR00837 (EC 2.4.99.4), encoded by ST3GAL1 or ST3GAL4 or ST3GAL2. KEGG R05942; MetaNetX MNXR109023.
- CMP-N-acetylneuraminate + GD1a => CMP + GT1a + H+ in the cytosol. MAR00839 (EC 2.4.99.-), encoded by ST8SIA5. KEGG R05943; MetaNetX MNXR109029.
- CMP-N-acetylneuraminate + GT1a => CMP + GQ1b + H+ in the cytosol. MAR00854 (EC 2.4.99.8), encoded by ST8SIA1. KEGG R05995; MetaNetX MNXR109325.
- GQ1b + H2O => GT1b + N-acetylneuraminate in the cytosol. MAR00847 (EC 3.2.1.18), encoded by NEU2 or NEU3 or NEU4 or NEU1. KEGG R05996; MetaNetX MNXR109327.
- GT1b + H2O => GD1b + N-acetylneuraminate in the cytosol. MAR00845 (EC 3.2.1.18), encoded by NEU2 or NEU3 or NEU4 or NEU1. KEGG R05998; MetaNetX MNXR109328.
- CMP-N-acetylneuraminate + GD1b => CMP + GT1b + H+ in the cytosol. MAR00844 (EC 2.4.99.4), encoded by ST3GAL1 or ST3GAL4 or ST3GAL2. KEGG R05949; MetaNetX MNXR104548.
- CMP-N-acetylneuraminate + GT1b => CMP + GQ1b + H+ in the cytosol. MAR00846 (EC 2.4.99.-), encoded by ST8SIA5. KEGG R05950; MetaNetX MNXR109326.
- CMP-N-acetylneuraminate + GT1b => CMP + GQ1balpha + H+ in the cytosol. MAR00848 (EC 2.4.99.-), encoded by ST6GALNAC6. KEGG R05951; MetaNetX MNXR104575.
- CMP-N-acetylneuraminate + GD1a => CMP + GT1b + H+ in the cytosol. MAR00853 (EC 2.4.99.8), encoded by ST8SIA1. KEGG R06000; MetaNetX MNXR109030.
- CMP-N-acetylneuraminate + GM1 => CMP + GD1b + H+ in the cytosol. MAR00852 (EC 2.4.99.8), encoded by ST8SIA1. KEGG R06005; MetaNetX MNXR109024.
- GM2 + H2O => GA2 + N-acetylneuraminate in the cytosol. MAR00850 (EC 3.2.1.18), encoded by NEU2 or NEU3 or NEU4 or NEU1. KEGG R06012; MetaNetX MNXR109013.
- GA2 + H2O => LacCer pool + N-acetylgalactosamine in the cytosol. MAR00821 (EC 3.2.1.52), encoded by HEXB or HEXD or HEXA. KEGG R06001; MetaNetX MNXR108207.
- CMP-N-acetylneuraminate + GA2 => CMP + GM2 + H+ in the cytosol. MAR00849 (EC 2.4.99.9), encoded by ST6GALNAC2 or ST3GAL5. KEGG R06007; MetaNetX MNXR109009.
- CMP-N-acetylneuraminate + GM2 => CMP + GD2 + H+ in the cytosol. MAR00851 (EC 2.4.99.8), encoded by ST8SIA1. KEGG R06009; MetaNetX MNXR109011.
- GD2 + UDP-galactose => GD1b + H+ + UDP in the cytosol. MAR00843 (EC 2.4.1.62), encoded by B3GALT4. KEGG R05948; MetaNetX MNXR96162.
- CMP-N-acetylneuraminate + GM3 => CMP + GD3 + H+ in the cytosol. MAR00841 (EC 2.4.99.8), encoded by ST8SIA1. KEGG R05940; MetaNetX MNXR108981.
- GD3 + UDP-N-acetyl-D-galactosamine => GD2 + H+ + UDP in the cytosol. MAR00842 (EC 2.4.1.92), encoded by B4GALNT1. KEGG R05946; MetaNetX MNXR99981.
- CMP-N-acetylneuraminate + GD3 => CMP + GT3 + H+ in the cytosol. MAR00855 (EC 2.4.99.8, 2.4.99.-), encoded by ST8SIA5 or ST8SIA1. KEGG R05947; MetaNetX MNXR109961.
- GA1 + H2O => GA2 + galactose in the cytosol. MAR00819 (EC 3.2.1.23), encoded by LCT and GLB1L and GLB1 and TMPPE. KEGG R05994; MetaNetX MNXR109324.
- CMP-N-acetylneuraminate + GA1 => CMP + GM1 + H+ in the cytosol. MAR00820 (EC 2.4.99.9), encoded by ST3GAL5. KEGG R06003; MetaNetX MNXR109022.

Genes: B4GALNT1, B3GALT4, ST3GAL1, ST3GAL4, ST3GAL2, LCT, GLB1L, GLB1, TMPPE, ST3GAL5, HEXB, HEXD, HEXA, ST8SIA5, ST6GALNAC5, ST6GALNAC4, ST6GALNAC6, ST6GALNAC3, NEU2, NEU3, NEU4, NEU1, ST8SIA1, ST6GALNAC2